One subsystem of Lactobacillus ruminis SPM0211 (Tjmoutinho/Lactobacillus), a genome-scale metabolic model of Ligilactobacillus ruminis SPM0211: 14 reactions and 20 genes.
The model file names no subsystems; reactions are grouped by the subsystem or pathway that their identifiers have in BiGG, VMH, KEGG or MetaCyc, so a group may be only a fragment of its pathway.

1. L-serine ammonia-lyase, EC 4.2.1.13, 4.3.1.17, 4.3.1.19
   L-Serine => NH3 + Pyruvate  (cytosol)
   Genes: 1040964_._3_._peg_._1740 and 1040964_._3_._peg_._1741

2. ATP:L-aspartate 4-phosphotransferase, EC 2.7.2.4
   ATP + L-Aspartate <=> ADP + 4-Phospho-L-aspartate  (cytosol)
   Genes: (1040964_._3_._peg_._569 or 1040964_._3_._peg_._824) or 1040964_._3_._peg_._915

3. L-Aspartate-4-semialdehyde:NADP+ oxidoreductase (phosphorylating), EC 1.2.1.11
   NADPH + H+ + 4-Phospho-L-aspartate => NADP + Phosphate + L-Aspartate4-semialdehyde  (cytosol)
   Genes: 1040964_._3_._peg_._104 or 1040964_._3_._peg_._104

4. L-Homoserine:NAD+ oxidoreductase, EC 1.1.1.3
   NAD + L-Homoserine <=> NADH + H+ + L-Aspartate4-semialdehyde  (cytosol)
   Genes: 1040964_._3_._peg_._1385 or 1040964_._3_._peg_._1385

5. L-Homoserine:NADP+ oxidoreductase, EC 1.1.1.3
   NADP + L-Homoserine <=> NADPH + H+ + L-Aspartate4-semialdehyde  (cytosol)
   Genes: 1040964_._3_._peg_._1385 or 1040964_._3_._peg_._1385

6. ATP:(R)-glycerate 3-phosphotransferase, EC 2.7.1.31
   ATP + Glycerate <=> ADP + H+ + 3-Phosphoglycerate  (cytosol)
   Genes: 1040964_._3_._peg_._1976 or 1040964_._3_._peg_._1479

7. 3-Phospho-D-glycerate:NAD+ 2-oxidoreductase, EC 1.1.1.95
   NAD + 3-Phosphoglycerate <=> NADH + H+ + 3-Phosphonooxypyruvate  (cytosol)
   Genes: 1040964_._3_._peg_._750

8. 3-Phosphoserine:2-oxoglutarate aminotransferase, EC 2.6.1.52
   2-Oxoglutarate + phosphoserine <=> L-Glutamate + 3-Phosphonooxypyruvate  (cytosol)
   Genes: 1040964_._3_._peg_._749

9. ATP:L-homoserine O-phosphotransferase, EC 2.7.1.39
   ATP + L-Homoserine <=> ADP + H+ + O-Phospho-L-homoserine  (cytosol)
   Genes: 1040964_._3_._peg_._1384

10. O-phospho-L-homoserine phosphate-lyase (adding water;L-threonine-forming), EC 4.2.3.1, 4.2.99.2
   H2O + O-Phospho-L-homoserine => Phosphate + L-Threonine  (cytosol)
   Genes: 1040964_._3_._peg_._1386

11. rxn12191, EC 1.1.1.-, 1.1.1.1
   NADP + Choline <=> NADPH + H+ + Betaine aldehyde  (cytosol)
   Genes: 1040964_._3_._peg_._1016 or 1040964_._3_._peg_._1575 or 1040964_._3_._peg_._1828 or 1040964_._3_._peg_._933

12. choline dehydrogenase, EC 1.1.1.1
   NAD + Choline <=> NADH + H+ + Betaine aldehyde  (cytosol)
   Genes: 1040964_._3_._peg_._1016 or 1040964_._3_._peg_._1575 or 1040964_._3_._peg_._1828 or 1040964_._3_._peg_._933

13. S-aminomethyldihydrolipoylprotein:(6S)-tetrahydrofolate aminomethyltransferase (ammonia-forming), EC 2.1.2.10
   Tetrahydrofolate + S-Aminomethyldihydrolipoylprotein => NH3 + 5-10-Methylenetetrahydrofolate + Dihydrolipolprotein  (cytosol)
   Genes: 1040964_._3_._peg_._87

14. L-serine hydro-lyase [adding 1-C-(indol-3-yl)glycerol 3-phosphate; L-tryptophan and glyceraldehyde-3-phosphate-forming], EC 4.2.1.20
   L-Serine + Indoleglycerol phosphate => H2O + L-Tryptophan + Glyceraldehyde3-phosphate  (cytosol)
   Genes: 1040964_._3_._peg_._62 and 1040964_._3_._peg_._63

Subsystem: Glycine, serine and threonine metabolism